One subsystem of AGORA2 Escherichia coli KTE9, a genome-scale metabolic model of Escherichia coli KTE9, version 2.01: 18 reactions and 38 genes.

reaction | equation | compartment | EC | gene rule | PMID
S Propane 1 2 diol dehydratase | (S)-propane-1,2-diol => Water + Propanal | cytosol | 4.2.1.28 | (WP_001578555.1 or WCK_RS09230) or (WP_001578557.1 or WCK_RS09220) or (WCK_RS09225 or WP_001578556.1) | -
2-Hydroxybutyrate:NAD+ Oxidoreductase | 2-Hydroxybutyrate + Nicotinamide adenine dinucleotide <=> 2-Oxobutanoate + proton + Nicotinamide adenine dinucleotide - reduced | cytosol | 1.1.1.27 | WCK_RS01040 | -
2-Oxobutanoate formate lyase | 2-Oxobutanoate + Coenzyme A => Formate + Propanoyl-CoA | cytosol | 2.3.1.54 | (WCK_RS21595 or WCK_RS03510 or WCK_RS15250) or WCK_RS03510 | -
2-Methylcitrate Synthase | Water + Oxaloacetate + Propanoyl-CoA => 2-methylcitrate(3-) + Coenzyme A + proton | cytosol | 2.3.3.5 | (WP_001577811.1 or WCK_RS17790) or WCK_RS21300 | -
2-methylcitrate dehydratase | 2-methylcitrate(3-) => (Z)-but-2-ene-1,2,3-tricarboxylate + Water | cytosol | 4.2.1.79 | WP_001577812.1 or WCK_RS17785 | -
2-methylisocitrate dehydratase | (Z)-but-2-ene-1,2,3-tricarboxylate + Water => (2S,3R)-3-hydroxybutane-1,2,3-tricarboxylate | cytosol | 4.2.1.99 | - | -
methylisocitrate lyase | (2S,3R)-3-hydroxybutane-1,2,3-tricarboxylate <=> Pyruvate + Succinate | cytosol | 4.1.3.30 | WCK_RS17795 or WP_000052173.1 | -
Malonyl CoA pyruvate carboxytransferase | Malonyl-CoA + Pyruvate <=> Acetyl-CoA + Oxaloacetate | cytosol | - | WCK_RS20105 | -
S 2 Methyl 3 oxopropanoyl CoA pyruvate carboxyltransferase | (S)-methylmalonyl-CoA(5-) + Pyruvate <=> Oxaloacetate + Propanoyl-CoA | cytosol | - | WCK_RS20105 | -
Propanoyl-CoA:acetyl-CoA C-acyltransferase | choloyl-CoA(4-) + Propanoyl-CoA <=> 3alpha,7alpha,12alpha-trihydroxy-24-oxo-5beta-cholestan-26-oyl-CoA(4-) + Coenzyme A | cytosol | - | WP_001445686.1 or WCK_RS17745 | -
Phosphate acetyltransferase | hydrogenphosphate + Propanoyl-CoA => Coenzyme A + Propanoyl phosphate | cytosol | 2.3.1.8 | WCK_RS07715 or WP_000086716.1 or WP_001578762.1 | -
Propionate kinase | ADP + Propanoyl phosphate <=> ATP + Propionate | cytosol | 2.7.2.1 | (WCK_RS07720 or WCK_RS03505 or WP_000095707.1) or WCK_RS03505 or WCK_RS03505 | -
Acetate Coenzyme A Ligase (ADP-Forming) | ATP + Coenzyme A + Propionate => ADP + hydrogenphosphate + Propanoyl-CoA | cytosol | 6.2.1.13 | (WCK_RS20990 or WP_001577534.1) and (WP_000010235.1 or WCK_RS17780) | -
Acetyl Coenzyme A Synthase (Propionate) | ATP + Coenzyme A + Propionate => AMP + Propanoyl-CoA + Diphosphate | cytosol | 6.2.1.17 | WCK_RS17780 or WP_000010235.1 | -
3-Hydroxypropionate Dehydrogenase | 3-hydroxypropionate + Nicotinamide adenine dinucleotide <=> proton + 3-oxopropanoate + Nicotinamide adenine dinucleotide - reduced | cytosol | 1.1.1.59 | WCK_RS11640 | -
3-Oxopropanoate:NADP+ oxidoreductase (decarboxylating, CoA-acetylating) | Coenzyme A + 3-oxopropanoate + Nicotinamide adenine dinucleotide phosphate <=> proton + Malonyl-CoA + Nicotinamide adenine dinucleotide phosphate - reduced | cytosol | - | WCK_RS02000 or WP_000799956.1 or WP_001289165.1 | -
Acetoacetyl Coenzyme A:Acetate Coa-Transferase | Acetoacetate + ATP + Coenzyme A => Acetoacetyl-CoA + AMP + Diphosphate | cytosol | 6.2.1.16 | (WCK_RS10190 or WP_001295492.1) and unknown gene | -
Methylmalonyl-CoA mutase | Succinyl-CoA <=> (R)-methylmalonyl-CoA(5-) | cytosol | 5.4.99.2 | WP_001578945.1 or WCK_RS04620 | -

Genes: WP_001578555.1, WCK_RS09230, WP_001578557.1, WCK_RS09220, WCK_RS09225, WP_001578556.1, WCK_RS01040, WCK_RS11640, WCK_RS10190, WP_001295492.1, WCK_RS20990, WP_001577534.1, WP_000010235.1, WCK_RS17780, WCK_RS20105, WP_001577812.1, WCK_RS17785, WCK_RS17795, WP_000052173.1, WP_001577811.1, WCK_RS17790, WCK_RS21300, WP_001578945.1, WCK_RS04620, WCK_RS02000, WP_000799956.1, WP_001289165.1, WCK_RS21595, WCK_RS03510, WCK_RS15250, WCK_RS07720, WCK_RS03505, WP_000095707.1, WP_001445686.1, WCK_RS17745, WCK_RS07715, WP_000086716.1, WP_001578762.1

Subsystem: Propanoate metabolism